Biosynthesis of nucleotide sugars - Hydra vulgaris (swiftwater hydra)
KEGG pathway hmg01250
Organism: Hydra vulgaris (swiftwater hydra) (Eukaryotes > Animals > other Eumetazoa > Cnidarians)
Genes are placed on KEGG's reference pathway by orthology. The organism may not use every step.
Class: Pathway map

## UDP-GlcNAc biosynthesis, eukaryotes, Fru-6P => UDP-GlcNAc (module M00892, complete in this genome)
1. D-Fructose 6-phosphate => D-Glucosamine 6-phosphate. L-Glutamine + D-Fructose 6-phosphate <=> L-Glutamate + D-Glucosamine 6-phosphate (R00768, EC 2.6.1.16). Catalysed by glutamine---fructose-6-phosphate transaminase (isomerizing): LOC100200842 (100200842).
2. D-Glucosamine 6-phosphate => N-Acetyl-D-glucosamine 6-phosphate. Acetyl-CoA + D-Glucosamine 6-phosphate <=> CoA + N-Acetyl-D-glucosamine 6-phosphate (R02058, EC 2.3.1.4). Catalysed by glucosamine-phosphate N-acetyltransferase: LOC100211346 (100211346), LOC101235059 (101235059).
3. N-Acetyl-D-glucosamine 6-phosphate <=> N-Acetyl-alpha-D-glucosamine 1-phosphate (R08193, EC 5.4.2.3). Catalysed by phosphoacetylglucosamine mutase: LOC100213529 (100213529).
4. N-Acetyl-alpha-D-glucosamine 1-phosphate => UDP-N-acetyl-alpha-D-glucosamine. UTP + N-Acetyl-alpha-D-glucosamine 1-phosphate <=> Diphosphate + UDP-N-acetyl-alpha-D-glucosamine (R00416, EC 2.7.7.23). Catalysed by UDP-N-acetylglucosamine/UDP-N-acetylgalactosamine diphosphorylase: LOC100212797 (100212797).

## UDP-Glc biosynthesis, Glc => UDP-Glc (module M00549, complete in this genome)
1. alpha-D-Glucose => alpha-D-Glucose 6-phosphate. ATP + alpha-D-Glucose <=> ADP + alpha-D-Glucose 6-phosphate (R01786, EC 2.7.1.1). Catalysed by hexokinase: LOC100212254 (100212254).
2. alpha-D-Glucose 6-phosphate => D-Glucose 1-phosphate. D-Glucose 1-phosphate <=> alpha-D-Glucose 6-phosphate (R00959, EC 5.4.2.2). Catalysed by phosphoglucomutase: LOC100214271 (100214271); phosphoglucomutase / phosphopentomutase: LOC100199039 (100199039), LOC100209776 (100209776).
3. D-Glucose 1-phosphate => UDP-glucose. UTP + D-Glucose 1-phosphate <=> Diphosphate + UDP-glucose (R00289, EC 2.7.7.9). Catalysed by UTP--glucose-1-phosphate uridylyltransferase: LOC100198937 (100198937).

## GDP-Man biosynthesis, Man => GDP-Man (module M01015, complete in this genome)
1. D-Mannose => D-Mannose 6-phosphate. ATP + D-Mannose <=> ADP + D-Mannose 6-phosphate (R01326, EC 2.7.1.1). Catalysed by hexokinase: LOC100212254.
2. D-Mannose 6-phosphate <=> D-Mannose 1-phosphate (R01818, EC 5.4.2.8). Catalysed by phosphomannomutase: LOC100208165 (100208165).
3. D-Mannose 1-phosphate => GDP-mannose. GTP + D-Mannose 1-phosphate <=> Diphosphate + GDP-mannose (R00885, EC 2.7.7.13). Catalysed by mannose-1-phosphate guanylyltransferase: LOC100206733 (100206733), LOC100213649 (100213649).

## GDP-L-Fuc biosynthesis, GDP-Man => GDP-L-Fuc (module M01016, complete in this genome)
1. GDP-mannose => GDP-4-dehydro-6-deoxy-D-mannose. GDP-mannose <=> GDP-4-dehydro-6-deoxy-D-mannose + H2O (R00888, EC 4.2.1.47). Catalysed by GDPmannose 4,6-dehydratase: LOC100215889 (100215889).
2. GDP-4-dehydro-6-deoxy-D-mannose => GDP-L-fucose. GDP-L-fucose + NADP+ <=> GDP-4-dehydro-6-deoxy-D-mannose + NADPH + H+ (R05692, EC 1.1.1.271). Catalysed by GDP-L-fucose synthase: LOC100197574 (100197574).

## GDP-L-Fuc biosynthesis, L-Fuc => GDP-L-Fuc (module M01001, complete in this genome)
1. L-Fucose => L-Fucose 1-phosphate. ATP + L-Fucose <=> ADP + L-Fucose 1-phosphate (R03161, EC 2.7.1.52). Catalysed by fucokinase: LOC101234558 (101234558).
2. L-Fucose 1-phosphate => GDP-L-fucose. GTP + L-Fucose 1-phosphate <=> Diphosphate + GDP-L-fucose (R01951, EC 2.7.7.30). Catalysed by fucose-1-phosphate guanylyltransferase: LOC100207743 (100207743).

## UDP-Xyl/L-Ara biosynthesis, UDP-Glc => UDP-Xyl => UDP-L-Ala (module M00997, partly present)
1. UDP-glucose => UDP-glucuronate. UDP-glucose + H2O + 2 NAD+ <=> UDP-glucuronate + 2 NADH + 2 H+ (R00286, EC 1.1.1.22). Catalysed by UDPglucose 6-dehydrogenase: LOC100208824 (100208824).
2. UDP-glucuronate => UDP-D-xylose. UDP-glucuronate <=> UDP-D-xylose + CO2 (R01384, EC 4.1.1.35). Catalysed by UDP-glucuronate decarboxylase: LOC101238517 (101238517).
3. UDP-D-xylose <=> UDP-L-arabinose. Reaction R01473. No gene is listed for this step.

## Further reactions
- N-Acetylneuraminate 9-phosphate => N-Acetylneuraminate. N-Acetylneuraminate 9-phosphate + H2O <=> N-Acetylneuraminate + Orthophosphate (R01805, EC 3.1.3.29). Catalysed by N-acylneuraminate-9-phosphatase: LOC100205578 (100205578).
- D-Fructose 6-phosphate <=> D-Mannose 6-phosphate. D-Mannose 6-phosphate <=> D-Fructose 6-phosphate (R00772, EC 5.3.1.8). Catalysed by mannose-6-phosphate isomerase: LOC100212385 (100212385).
- N-Acetyl-alpha-D-galactosamine 1-phosphate => UDP-N-acetyl-D-galactosamine. UTP + N-Acetyl-alpha-D-galactosamine 1-phosphate <=> Diphosphate + UDP-N-acetyl-D-galactosamine (R10183, EC 2.7.7.83). Catalysed by UDP-N-acetylglucosamine/UDP-N-acetylgalactosamine diphosphorylase: LOC100212797.
- myo-Inositol => D-Glucuronate. myo-Inositol + Oxygen <=> D-Glucuronate + H2O (R01184, EC 1.13.99.1). Catalysed by inositol oxygenase: LOC100211296 (100211296).
- N-Acetyl-D-glucosamine => N-Acetyl-D-glucosamine 6-phosphate. ATP + N-Acetyl-D-glucosamine <=> ADP + N-Acetyl-D-glucosamine 6-phosphate (R01201, EC 2.7.1.59). Catalysed by N-acetylglucosamine kinase: LOC100215765 (100215765).
- alpha-D-Galactose 1-phosphate => UDP-alpha-D-galactose. UDP-glucose + alpha-D-Galactose 1-phosphate <=> D-Glucose 1-phosphate + UDP-alpha-D-galactose (R00955, EC 2.7.7.12). Catalysed by UDPglucose--hexose-1-phosphate uridylyltransferase: LOC100212486 (100212486).
- UDP-glucose <=> UDP-alpha-D-galactose (R00291, EC 5.1.3.2). Catalysed by UDP-glucose 4-epimerase: LOC100197888 (100197888).
- alpha-D-Glucose 6-phosphate <=> D-Fructose 6-phosphate (R13199, EC 5.3.1.9). Catalysed by glucose-6-phosphate isomerase: LOC100210553 (100210553).
- D-Fructose => D-Fructose 6-phosphate. ATP + D-Fructose <=> ADP + D-Fructose 6-phosphate (R00760, EC 2.7.1.1). Catalysed by hexokinase: LOC100212254.
- D-Glucosamine => D-Glucosamine 6-phosphate. ATP + D-Glucosamine <=> ADP + D-Glucosamine 6-phosphate (R01961, EC 2.7.1.1). Catalysed by hexokinase: LOC100212254.
- N-Acetyl-D-galactosamine => N-Acetyl-alpha-D-galactosamine 1-phosphate. N-Acetyl-D-galactosamine + ATP <=> N-Acetyl-alpha-D-galactosamine 1-phosphate + ADP (R08967, EC 2.7.1.157). Catalysed by N-acetylgalactosamine kinase: LOC100201282 (100201282).

## Modules complete in this genome
- UDP-Glc biosynthesis, Glc => UDP-Glc (M00549)
- UDP-GlcNAc biosynthesis, eukaryotes, Fru-6P => UDP-GlcNAc (M00892)
- GDP-L-Fuc biosynthesis, GDP-Man => GDP-L-Fuc (M01016)
- UDP-GlcNAc biosynthesis, GlcNAc => UDP-GlcNAc (M01003)
- GDP-Man biosynthesis, Man => GDP-Man (M01015)
- GDP-L-Fuc biosynthesis, L-Fuc => GDP-L-Fuc (M01001)
- GDP-Man biosynthesis, Fru-6P => GDP-Man (M01000)
